Aminosugar metabolism in Enterococcus faecium UAA1019
Subsystem of AGORA2 Enterococcus faecium UAA1019, a genome-scale metabolic model of Enterococcus faecium UAA1019, version 2.01. It holds 12 reactions and 11 genes.

1. N-Acetylglucosamine Kinase (ACGAMK), EC 2.7.1.59
   N-acetyl-D-glucosamine + ATP → N-acetyl-D-glucosamine 6-phosphate(2-) + ADP + H+  (cytosol)
   Rhea 17420; KEGG R01201; MetaNetX MNXR95249

2. N-Acetylglucosamine-6-Phosphate Deacetylase (AGDC), EC 3.5.1.25
   N-acetyl-D-glucosamine 6-phosphate(2-) + H2O → Acetate + D-Glucosamine 6-phosphate  (cytosol)
   Genes: U9Q_RS07175
   Rhea 22939; KEGG R02059; MetaNetX MNXR95528

3. Glucosamine-6-Phosphate Deaminase (G6PDA), EC 3.5.99.6
   D-Glucosamine 6-phosphate + H2O → D-Fructose 6-phosphate + Ammonium  (cytosol)
   Genes: U9Q_RS12640
   Rhea 12175; KEGG R00765; MetaNetX MNXR99905

4. Glutamine-Fructose-6-Phosphate Transaminase (GF6PTA), EC 2.6.1.16
   D-Fructose 6-phosphate + L-glutamine → D-Glucosamine 6-phosphate + L-glutamate  (cytosol)
   Genes: 1158547.3.2200.peg
   MetaNetX MNXR100107

5. N-acetylmannosamine 6-phosphate epimerase (AMANAPEr), EC 5.1.3.9
   N-acetyl-D-mannosamine 6-phosphate(2-) ⇌ N-acetyl-D-glucosamine 6-phosphate(2-)  (cytosol)
   Genes: U9Q_RS08540
   MetaNetX MNXR81674

6. N-acetylneuraminate synthase (ACNAMS), EC 2.5.1.56, 4.1.3.19
   N-acetyl-D-mannosamine + H2O + Phosphoenolpyruvate → N-acetylneuraminate + phosphate  (cytosol)
   Genes: U9Q_RS15250
   MetaNetX MNXR26433

7. N-Acetyl-D-Mannosamine Kinase (AMANK), EC 2.7.1.60
   N-acetyl-D-mannosamine + ATP → N-acetyl-D-mannosamine 6-phosphate(2-) + ADP + H+  (cytosol)
   Genes: U9Q_RS11045
   Rhea 25256; KEGG R02705; MetaNetX MNXR95805

8. UDP-N-Acetylglucosamine Diphosphorylase (UAGDP), EC 2.7.7.23
   N-Acetyl-D-glucosamine 1-phosphate + H+ + UTP → Diphosphate + UDP-N-acetyl-alpha-D-glucosamine(2-)  (cytosol)
   Genes: 1158547.3.1451_5_4.peg
   MetaNetX MNXR105033

9. UDP-N-acetylglucosamine 2-epimerase (UAG2E), EC 5.1.3.14
   UDP-N-acetyl-alpha-D-glucosamine(2-) ⇌ UDP-N-acetyl-D-mannosamine  (cytosol)
   MetaNetX MNXR55976

10. beta-1,4-N-acetylmannosaminyltransferase (UACMAMAT), EC 2.4.1.187
   UDP-N-acetyl-D-mannosamine + Undecaprenyl diphospho N-acetyl-glucosamine ⇌ N-Acetyl-beta-D-mannosaminyl-1,4-N-acetyl-D- glucosaminyldiphosphoundecaprenol + H+ + UDP  (cytosol)
   MetaNetX MNXR71097

11. UDP-N-Acetylglucosamine 4-Epimerase (UAG4E), EC 5.1.3.7
   UDP-N-acetyl-alpha-D-glucosamine(2-) ⇌ UDP-N-acetyl-D-galactosamine(2-)  (cytosol)
   Genes: U9Q_RS09625 or U9Q_RS15285
   MetaNetX MNXR55978

12. UDP-N-acetylglucosamine 1-carboxyvinyltransferase (EC 2.5.1.7) (UAGCVT_r)
   Phosphoenolpyruvate + UDP-N-acetyl-alpha-D-glucosamine(2-) ⇌ phosphate + UDP-N-acetyl-3-O-(1-carboxyvinyl)-D-glucosamine  (cytosol)
   Genes: U9Q_RS11065 or U9Q_RS14330
   MetaNetX MNXR55980